One subsystem of KBase model GCF_000009345.1, a genome-scale metabolic model of Yersinia enterocolitica subsp. enterocolitica 8081: 7 reactions and 4 genes.
The model file names no subsystems; reactions are grouped by the subsystem or pathway that their identifiers have in BiGG, VMH, KEGG or MetaCyc, so a group may be only a fragment of its pathway.

1. Undecaprenyl-diphosphate phosphohydrolase, EC 3.6.1.27
   H2O + Bactoprenyl diphosphate → Phosphate + 2 H+ + Undecaprenylphosphate  (cytosol)
   Genes: YE3678
   KEGG R05627

2. UDPMurAc(oyl-L-Ala-D-gamma-Glu-L-Lys-D-Ala-D-Ala):undecaprenyl-phosphate phospho-N-acetylmuramoyl-pentapeptide-transferase, EC 2.7.8.13
   Undecaprenylphosphate + UDPMurAc(oyl-L-Ala-D-gamma-Glu-L-Lys-D-Ala-D-Ala) ⇌ UMP + MurAc(oyl-L-Ala-D-gamma-Glu-L-Lys-D-Ala-D-Ala)-diphospho- undecaprenol  (cytosol)
   Genes: YE0669
   KEGG R05629

3. UDP-N-acetylmuramoyl-L-alanyl-gamma-D-glutamyl-meso-2,6-diaminopimeloyl-D-alanyl-D-alanine:undecaprenyl-phosphate phospho-N-acetylmuramoyl-pentapeptide-transferase, EC 2.7.8.13
   Undecaprenylphosphate + UDP-N-acetylmuramoyl-L-alanyl-D-glutamyl-6-carboxy-L-lysyl-D-alanyl- D-alanine ⇌ UMP + Undecaprenyl-diphospho-N-acetylmuramoyl-L-alanyl-D-glutamyl-meso-2-6-diaminopimeloyl-D-alanyl-D-alanine  (cytosol)
   Genes: YE0669
   KEGG R05630

4. UDP-N-acetyl-D-glucosamine:undecaprenyl-diphospho-N-acetylmuramoyl-L-alanyl-gamma-D-glutamyl-meso-2,6-diaminopimeloyl-D-alanyl-D-alanine 4-beta-N-acetylglucosaminlytransferase, EC 2.4.1.227
   UDP-N-acetylglucosamine + Undecaprenyl-diphospho-N-acetylmuramoyl-L-alanyl-D-glutamyl-meso-2-6-diaminopimeloyl-D-alanyl-D-alanine ⇌ UDP + Undecaprenyl-diphospho-N-acetylmuramoyl--N-acetylglucosamine-L-ala-D-glu-meso-2-6-diaminopimeloyl-D-ala-D-ala  (cytosol)
   Genes: YE0672
   KEGG R05032

5. Undecaprenyl-diphospho-N-acetylmuramoyl-(N-acetylglucosamine)-, EC 6.3.1.2
   ATP + NH3 + Undecaprenyl-diphospho-N-acetylmuramoyl--N-acetylglucosamine-L-ala-D-glu-meso-2-6-diaminopimeloyl-D-ala-D-ala → ADP + Phosphate + H+ + Undecaprenyl-diphospho-N-acetylmuramoyl-(N-acetylglucosamine)-L-alanyl-D-glutaminyl-meso-2,6-diaminopimeloyl-D-alanyl-D-alanine  (cytosol)
   Genes: YE0027

6. UDP-N-acetyl-D-glucosamine:N-acetyl-alpha-D-muramyl(oyl-L-Ala-gamma-D-Glu-L-Lys-D-Ala-D-Ala)-diphosphoundecaprenol 4-beta-N-acetylglucosaminlytransferase, EC 2.4.1.227
   UDP-N-acetylglucosamine + MurAc(oyl-L-Ala-D-gamma-Glu-L-Lys-D-Ala-D-Ala)-diphospho- undecaprenol ⇌ UDP + Undecaprenyl-diphospho-N-acetylmuramoyl-(N-acetylglucosamine)-L-alanyl-gamma-D-glutamyl-L-lysyl-D-alanyl-D-alanine  (cytosol)
   Genes: YE0672
   KEGG R05662

7. Undecaprenyl-diphospho-N-acetylmuramoyl-(N-acetylglucosamine)-L-alanyl-gamma-D-glutamyl-L-lysyl-D-alanyl-D-alanine:ammonia ligase (ADP-forming), EC 6.3.5.-
   ATP + NH3 + Undecaprenyl-diphospho-N-acetylmuramoyl-(N-acetylglucosamine)-L-alanyl-gamma-D-glutamyl-L-lysyl-D-alanyl-D-alanine → ADP + Phosphate + H+ + Undecaprenyl-diphospho-N-acetylmuramoyl-(N-acetylglucosamine)-L-alanyl-D-isoglutaminyl-L-lysyl-D-alanyl-D-alanine  (cytosol)
   Genes: YE0027
   KEGG R05030

Genes: YE0672, YE0669, YE0027, YE3678

Subsystem: Peptidoglycan biosynthesis